One subsystem of SGB_006 (petemeng/metagenomics-best-practices), a genome-scale metabolic model of an organism or community that the file does not name: 12 reactions and 2 genes.

- L-Tyrosine + 4-methylthio 2-oxobutyrate ⇌ L-Methionine + p-hydroxyphenylpyruvate in the cytosol. methionine aminotransferase (EC 2.6.1.1, 2.6.1.57, 2.6.1.5, 2.6.1.27), encoded by SGB_006__k141_36432_2 or SGB_006__k141_54292_2.
- L-Glutamate + 4-methylthio 2-oxobutyrate ⇌ L-Methionine + 2-Oxoglutarate in the cytosol. 2-keto-4-methylthiobutyrate transamination (EC 2.6.1.1, 2.6.1.57, 2.6.1.27), encoded by SGB_006__k141_36432_2 or SGB_006__k141_54292_2.
- 2-Oxoglutarate + L-Aspartate ⇌ Oxaloacetate + L-Glutamate in the cytosol. L-Aspartate:2-oxoglutarate aminotransferase (EC 2.6.1.1), encoded by SGB_006__k141_36432_2 or SGB_006__k141_54292_2.
- 2-Oxoglutarate + L-Tryptophan ⇌ L-Glutamate + Indolepyruvate in the cytosol. L-Tryptophan:2-oxoglutarate aminotransferase (EC 2.6.1.1, 2.6.1.57, 2.6.1.27), encoded by SGB_006__k141_36432_2 or SGB_006__k141_54292_2.
- 2-Oxoglutarate + L-Phenylalanine ⇌ L-Glutamate + Phenylpyruvate in the cytosol. L-Phenylalanine:2-oxoglutarate aminotransferase (EC 2.6.1.1), encoded by SGB_006__k141_36432_2 or SGB_006__k141_54292_2.
- 2-Oxoglutarate + L-Tyrosine ⇌ L-Glutamate + p-hydroxyphenylpyruvate in the cytosol. L-Tyrosine:2-oxoglutarate aminotransferase (EC 2.6.1.1), encoded by SGB_006__k141_36432_2 or SGB_006__k141_54292_2.
- 2-Oxoglutarate + L-Cysteine ⇌ L-Glutamate + Mercaptopyruvate in the cytosol. L-Cysteine:2-oxoglutarate aminotransferase (EC 2.6.1.1), encoded by SGB_006__k141_36432_2 or SGB_006__k141_54292_2.
- 2-Oxoglutarate + L-Cysteate ⇌ L-Glutamate + 3-Sulfopyruvate in the cytosol. L-Cysteate:2-oxoglutarate aminotransferase (EC 2.6.1.1), encoded by SGB_006__k141_36432_2 or SGB_006__k141_54292_2.
- 2-Oxoglutarate + 3-Sulfinoalanine ⇌ L-Glutamate + 3-Sulfinopyruvate in the cytosol. 3-Sulfino-L-alanine:2-oxoglutarate aminotransferase (EC 2.6.1.1), encoded by SGB_006__k141_36432_2 or SGB_006__k141_54292_2.
- 2-Oxoglutarate + 5-Hydroxy-L-tryptophan ⇌ L-Glutamate + 5-Hydroxyindolepyruvate in the cytosol. 5-Hydroxy-L-tryptophan:2-oxoglutarate aminotransferase (EC 2.6.1.1, 2.6.1.57, 2.6.1.27), encoded by SGB_006__k141_36432_2 or SGB_006__k141_54292_2.
- 2-Oxoglutarate + (2S,4R)-2-amino-4-hydroxypentanedioate ⇌ L-Glutamate + (2R)-2-hydroxy-4-oxopentanedioate in the cytosol. L-erythro-4-Hydroxyglutamate:2-oxoglutarate aminotransferase (EC 2.6.1.1), encoded by SGB_006__k141_36432_2 or SGB_006__k141_54292_2.
- Oxaloacetate + Pretyrosine ⇌ L-Aspartate + Prephenate in the cytosol. L-arogenate:2-oxoglutarate aminotransferase (EC 2.6.1.1, 2.6.1.57, 2.6.1.27), encoded by SGB_006__k141_36432_2 or SGB_006__k141_54292_2.

Subsystem: 4-hydroxyphenylpyruvate biosynthesis